One subsystem of model_Bpertussis_diamond_auto (BioSystemsUM/merlinv4_paper), a genome-scale metabolic model of an organism or community that the file does not name: 751 reactions and 510 genes (part 4 of 4).

reaction | equation | compartment | EC | gene rule | PMID
Dopaquinone <=> 2-Carboxy-2,3-dihydro-5,6-dihydroxyindole | Dopaquinone <=> 2-Carboxy-2,3-dihydro-5,6-dihydroxyindole | inside | - | - | -
(3R)-3-Hydroxyacyl-[acyl-carrier protein] <=> trans-2,3-Dehydroacyl-[acyl-carrier protein] + H2O | (3R)-3-Hydroxyacyl-[acyl-carrier protein] <=> H2O + trans-2,3-Dehydroacyl-[acyl-carrier protein] | inside | 4.2.1.59 | BP1430 | -
Phosphatidylcholine + H2O <=> 1-Acyl-sn-glycero-3-phosphocholine + Arachidonate | H2O + Phosphatidylcholine <=> 1-Acyl-sn-glycero-3-phosphocholine + Arachidonate | inside | 3.1.1.4 | BP0965 | -
Phosphatidylcholine + H2O <=> 1-Acyl-sn-glycero-3-phosphocholine + (9Z,12Z,15Z)-Octadecatrienoic acid | H2O + Phosphatidylcholine <=> (9Z,12Z,15Z)-Octadecatrienoic acid + 1-Acyl-sn-glycero-3-phosphocholine | inside | 3.1.1.4 | BP0965 | -
Phosphatidylcholine + H2O <=> 1-Acyl-sn-glycero-3-phosphocholine + Linoleate | H2O + Phosphatidylcholine <=> 1-Acyl-sn-glycero-3-phosphocholine + Linoleate | inside | 3.1.1.4 | BP0965 | -
Citrate <=> cis-Aconitate + H2O | Citrate <=> H2O + cis-Aconitate | inside | 4.2.1.3 | BP2369 or BP2014 or BP2021 | -
Isocitrate <=> cis-Aconitate + H2O | Isocitrate <=> H2O + cis-Aconitate | inside | 4.2.1.3 | BP2369 or BP2014 or BP2021 | -
4a-Hydroxytetrahydrobiopterin <=> Dihydrobiopterin + H2O | 4a-Hydroxytetrahydrobiopterin <=> H2O + Dihydrobiopterin | inside | 4.2.1.96 | BP3325 | -
D-Glycerate + NAD+ <=> Hydroxypyruvate + NADH + H+ | D-Glycerate + NAD+ <=> H+ + NADH + Hydroxypyruvate | inside | 1.1.1.81, 1.1.1.29, 1.1.1.26 | BP2304 or BP0283 | -
D-Glycerate + NADP+ <=> Hydroxypyruvate + NADPH + H+ | D-Glycerate + NADP+ <=> H+ + NADPH + Hydroxypyruvate | inside | 1.1.1.79, 1.1.1.81 | BP0283 or BP2304 or BP0283 or BP2304 | -
ATP + Cob(I)alamin <=> Triphosphate + Cobamide coenzyme | ATP + Cob(I)alamin <=> Cobamide coenzyme + Triphosphate | inside | 2.5.1.17 | BP3090 | -
Cob(I)yrinate a,c diamide + ATP <=> Adenosyl cobyrinate a,c diamide + Triphosphate | ATP + Cob(I)yrinate a,c diamide <=> Triphosphate + Adenosyl cobyrinate a,c diamide | inside | 2.5.1.17 | BP3090 | -
ATP + Glycerol <=> ADP + sn-Glycerol 3-phosphate | ATP + Glycerol <=> sn-Glycerol 3-phosphate + ADP | inside | 2.7.1.30 | BP3825 | -
CDP-diacylglycerol + sn-Glycerol 3-phosphate <=> CMP + Phosphatidylglycerophosphate | sn-Glycerol 3-phosphate + CDP-diacylglycerol <=> CMP + Phosphatidylglycerophosphate | inside | 2.7.8.5 | BP2082 | -
dCMP + H2O <=> Deoxycytidine + Orthophosphate | H2O + dCMP <=> Deoxycytidine + Orthophosphate | inside | 3.1.3.89, 3.1.3.5 | BP1719 | -
Hexanoyl-CoA + FAD <=> trans-Hex-2-enoyl-CoA + FADH2 | Hexanoyl-CoA + FAD <=> trans-Hex-2-enoyl-CoA + FADH2 | inside | 1.3.8.5, 1.3.8.1, 1.3.8.7, 1.3.8.8, 1.3.3.6 | BP0640 | -
(S)-Hydroxyhexanoyl-CoA <=> trans-Hex-2-enoyl-CoA + H2O | (S)-Hydroxyhexanoyl-CoA <=> H2O + trans-Hex-2-enoyl-CoA | inside | 4.2.1.74, 4.2.1.17 | BP1808 or BP0309 or BP3277 or BP2677 or BP3198 or BP1782 | -
(R)-3-Hydroxybutanoyl-CoA + NADP+ <=> Acetoacetyl-CoA + NADPH + H+ | (R)-3-Hydroxybutanoyl-CoA + NADP+ <=> H+ + Acetoacetyl-CoA + NADPH | inside | 1.1.1.36 | BP3244 or BP0219 or BP2094 | -
(S)-3-Hydroxybutanoyl-CoA + NAD+ <=> Acetoacetyl-CoA + NADH + H+ | NAD+ + (S)-3-Hydroxybutanoyl-CoA <=> H+ + Acetoacetyl-CoA + NADH | inside | 1.1.1.35 | BP2770 | -
L-Dopachrome <=> 5,6-Dihydroxyindole + CO2 | L-Dopachrome <=> 5,6-Dihydroxyindole + CO2 | inside | - | - | -
L-Arogenate <=> L-Phenylalanine + H2O + CO2 | L-Arogenate <=> H2O + L-Phenylalanine + CO2 | inside | 4.2.1.51, 4.2.1.91 | BP2318 | -
L-Gulonate + NAD+ <=> 3-Dehydro-L-gulonate + NADH + H+ | L-Gulonate + NAD+ <=> H+ + 3-Dehydro-L-gulonate + NADH | inside | 1.1.1.45 | BP1917 | -
GTP + H2O <=> Formamidopyrimidine nucleoside triphosphate | H2O + GTP <=> Formamidopyrimidine nucleoside triphosphate | inside | 3.5.4.16 | BP2797 | -
3',5'-Cyclic AMP + H2O <=> AMP | H2O + 3',5'-Cyclic AMP <=> AMP | inside | 3.1.4.17, 3.1.4.53 | BP0123 or BP3747 | -
(8S)-3',8-Cyclo-7,8-dihydroguanosine 5'-triphosphate + H2O <=> Precursor Z + Diphosphate | H2O + (8S)-3',8-Cyclo-7,8-dihydroguanosine 5'-triphosphate <=> Diphosphate + Precursor Z | inside | 4.6.1.17 | BP2711 | -
3-Methoxy-4-hydroxyphenylglycolaldehyde + NADP+ + H2O <=> 3-Methoxy-4-hydroxymandelate + NADPH + H+ | H2O + 3-Methoxy-4-hydroxyphenylglycolaldehyde + NADP+ <=> H+ + NADPH + 3-Methoxy-4-hydroxymandelate | inside | 1.2.1.5 | BP0207 or BP0360 | -
3-Methoxy-4-hydroxyphenylglycolaldehyde + NAD+ + H2O <=> 3-Methoxy-4-hydroxymandelate + NADH + H+ | H2O + 3-Methoxy-4-hydroxyphenylglycolaldehyde + NAD+ <=> H+ + NADH + 3-Methoxy-4-hydroxymandelate | inside | 1.2.1.5 | BP0360 or BP0207 | -
(S)-Hydroxydecanoyl-CoA + NAD+ <=> 3-Oxodecanoyl-CoA + NADH + H+ | (S)-Hydroxydecanoyl-CoA + NAD+ <=> H+ + NADH + 3-Oxodecanoyl-CoA | inside | 1.1.1.211, 1.1.1.35 | BP2770 | -
ATP + 7,8-Diaminononanoate + CO2 <=> ADP + Orthophosphate + Dethiobiotin | ATP + 7,8-Diaminononanoate + CO2 <=> ADP + Dethiobiotin + Orthophosphate | inside | 6.3.3.3 | BP2162 | -
(S)-3-Hydroxydodecanoyl-CoA + NAD+ <=> 3-Oxododecanoyl-CoA + NADH + H+ | NAD+ + (S)-3-Hydroxydodecanoyl-CoA <=> H+ + NADH + 3-Oxododecanoyl-CoA | inside | 1.1.1.211, 1.1.1.35 | BP2770 | -
L-Proline + NADP+ <=> (S)-1-Pyrroline-5-carboxylate + NADPH + H+ | NADP+ + L-Proline <=> H+ + NADPH + (S)-1-Pyrroline-5-carboxylate | inside | 1.5.1.2 | BP1280 | -
L-Proline + NAD+ <=> (S)-1-Pyrroline-5-carboxylate + NADH + H+ | NAD+ + L-Proline <=> H+ + NADH + (S)-1-Pyrroline-5-carboxylate | inside | 1.5.1.2 | BP1280 | -
ATP + Ferulate + CoA <=> AMP + Diphosphate + Feruloyl-CoA | ATP + Ferulate + CoA <=> Diphosphate + AMP + Feruloyl-CoA | inside | 6.2.1.12 | BP2870 | -
9alpha-Hydroxyandrosta-1,4-diene-3,17-dione <=> 3-Hydroxy-9,10-secoandrosta-1,3,5(10)-triene-9,17-dione | 9alpha-Hydroxyandrosta-1,4-diene-3,17-dione <=> 3-Hydroxy-9,10-secoandrosta-1,3,5(10)-triene-9,17-dione | inside | - | - | -
Octanoyl-[acp] + NAD+ <=> trans-Oct-2-enoyl-[acp] + NADH + H+ | NAD+ + Octanoyl-[acp] <=> H+ + NADH + trans-Oct-2-enoyl-[acp] | inside | 1.3.1.9 | BP1002 or BP3215 | -
(3R)-3-Hydroxyoctanoyl-[acyl-carrier protein] <=> trans-Oct-2-enoyl-[acp] + H2O | (3R)-3-Hydroxyoctanoyl-[acyl-carrier protein] <=> H2O + trans-Oct-2-enoyl-[acp] | inside | 4.2.1.59, 2.3.1.86, 2.3.1.85 | BP1430 | -
3alpha-Hydroxy-3,5-dihydromonacolin L acid <=> Monacolin L acid + H2O | 3alpha-Hydroxy-3,5-dihydromonacolin L acid <=> H2O + Monacolin L acid | inside | 1.14.14.124 | - | -
dGMP + H2O <=> Deoxyguanosine + Orthophosphate | dGMP + H2O <=> Orthophosphate + Deoxyguanosine | inside | 3.1.3.89, 3.1.3.5 | BP1719 | -
Testosterone + NAD+ <=> Androstenedione + NADH + H+ | Testosterone + NAD+ <=> H+ + Androstenedione + NADH | inside | 1.1.1.51, 1.1.1.239 | BP2770 | -
(S)-3-Hydroxyoctanoyl-CoA + NAD+ <=> 3-Oxooctanoyl-CoA + NADH + H+ | NAD+ + (S)-3-Hydroxyoctanoyl-CoA <=> H+ + NADH + 3-Oxooctanoyl-CoA | inside | 1.1.1.211, 1.1.1.35 | BP2770 | -
4-Guanidinobutanamide + H2O <=> 4-Guanidinobutanoate + Ammonia | H2O + 4-Guanidinobutanamide <=> Ammonia + 4-Guanidinobutanoate | inside | 3.5.1.4 | BP1516 | -
Hydroxyproline + NAD+ <=> L-1-Pyrroline-3-hydroxy-5-carboxylate + NADH + H+ | NAD+ + Hydroxyproline <=> H+ + L-1-Pyrroline-3-hydroxy-5-carboxylate + NADH | inside | 1.5.1.2 | BP1280 | -
Hydroxyproline + NADP+ <=> L-1-Pyrroline-3-hydroxy-5-carboxylate + NADPH + H+ | NADP+ + Hydroxyproline <=> H+ + L-1-Pyrroline-3-hydroxy-5-carboxylate + NADPH | inside | 1.5.1.2 | BP1280 | -
6-Hydroxymethyl-7,8-dihydropterin diphosphate + 4-Aminobenzoate <=> Diphosphate + Dihydropteroate | 6-Hydroxymethyl-7,8-dihydropterin diphosphate + 4-Aminobenzoate <=> Diphosphate + Dihydropteroate | inside | 2.5.1.15 | BP1076 | -
6-(Hydroxymethyl)-7,8-dihydropterin + 4-Aminobenzoate <=> Dihydropteroate + H2O | 6-(Hydroxymethyl)-7,8-dihydropterin + 4-Aminobenzoate <=> H2O + Dihydropteroate | inside | 2.5.1.15 | BP1076 | -
Chitobiose + H2O <=> 2 N-Acetyl-D-glucosamine | H2O + Chitobiose <=> 2 N-Acetyl-D-glucosamine | inside | 3.2.1.52 | BP2080 | -
3-Methoxy-4-hydroxyphenylacetaldehyde + NAD+ + H2O <=> Homovanillate + NADH + H+ | H2O + NAD+ + 3-Methoxy-4-hydroxyphenylacetaldehyde <=> Homovanillate + H+ + NADH | inside | 1.2.1.5 | BP0207 or BP0360 | -
3-Methoxy-4-hydroxyphenylacetaldehyde + NADP+ + H2O <=> Homovanillate + NADPH + H+ | H2O + NADP+ + 3-Methoxy-4-hydroxyphenylacetaldehyde <=> Homovanillate + H+ + NADPH | inside | 1.2.1.5 | BP0360 or BP0207 | -
cis-2,3-Dihydroxy-2,3-dihydro-p-cumate + NAD+ <=> 2,3-Dihydroxy-p-cumate + NADH + H+ | NAD+ + cis-2,3-Dihydroxy-2,3-dihydro-p-cumate <=> H+ + NADH + 2,3-Dihydroxy-p-cumate | inside | 1.3.1.58 | BP0772 or BP1150 | -
Benzaldehyde + NAD+ + H2O <=> Benzoate + NADH + H+ | H2O + NAD+ + Benzaldehyde <=> H+ + NADH + Benzoate | inside | 1.2.1.28 | BP2303 | -
D-Glucuronolactone + NAD+ + 2 H2O <=> D-Glucarate + NADH + H+ | D-Glucuronolactone + 2 H2O + NAD+ <=> H+ + NADH + D-Glucarate | inside | 1.2.1.3 | BP0465 or BP2157 or BP2303 | -
2-Polyprenylphenol + NADPH + H+ + Oxygen <=> 2-Polyprenyl-6-hydroxyphenol + NADP+ + H2O | Oxygen + H+ + NADPH + 2-Polyprenylphenol <=> H2O + 2-Polyprenyl-6-hydroxyphenol + NADP+ | inside | 1.14.13.240 | BP3269 | -
ATP + Shikimate <=> ADP + Shikimate 3-phosphate | Shikimate + ATP <=> ADP + Shikimate 3-phosphate | inside | 2.7.1.71 | BP3656 | -
2-Phenylacetamide + H2O <=> Phenylacetic acid + Ammonia | H2O + 2-Phenylacetamide <=> Phenylacetic acid + Ammonia | inside | 3.5.1.4 | BP1516 | -
ATP + Phenylacetic acid + CoA <=> AMP + Diphosphate + Phenylacetyl-CoA | Phenylacetic acid + ATP + CoA <=> Diphosphate + AMP + Phenylacetyl-CoA | inside | 6.2.1.30 | BP2098 or BP3189 or BP2675 | -
Phenylacetaldehyde + NADP+ + H2O <=> Phenylacetic acid + NADPH + H+ | Phenylacetaldehyde + H2O + NADP+ <=> Phenylacetic acid + H+ + NADPH | inside | 1.2.1.5 | BP0360 or BP0207 | -
Phenylacetaldehyde + NAD+ + H2O <=> Phenylacetic acid + NADH + H+ | Phenylacetaldehyde + H2O + NAD+ <=> Phenylacetic acid + H+ + NADH | inside | 1.2.1.39, 1.2.1.5 | BP0360 or BP2303 or BP0207 | -
1,2,4-Trichlorobenzene + Hydrochloric acid <=> 1,3,4,6-Tetrachloro-1,4-cyclohexadiene | Hydrochloric acid + 1,2,4-Trichlorobenzene <=> 1,3,4,6-Tetrachloro-1,4-cyclohexadiene | inside | - | - | -
cis-3-Chloroallyl aldehyde + H2O <=> cis-3-Chloroacrylic acid + 2 H+ | H2O + cis-3-Chloroallyl aldehyde <=> 2 H+ + cis-3-Chloroacrylic acid | inside | 1.2.1.3 | BP0465 or BP2157 or BP2303 | -
N-(5-Phospho-D-ribosyl)anthranilate <=> 1-(2-Carboxyphenylamino)-1-deoxy-D-ribulose 5-phosphate | N-(5-Phospho-D-ribosyl)anthranilate <=> 1-(2-Carboxyphenylamino)-1-deoxy-D-ribulose 5-phosphate | inside | 5.3.1.24 | BP3772 or BP1490 | -
1-(2-Carboxyphenylamino)-1-deoxy-D-ribulose 5-phosphate <=> Indoleglycerol phosphate + CO2 + H2O | 1-(2-Carboxyphenylamino)-1-deoxy-D-ribulose 5-phosphate <=> H2O + Indoleglycerol phosphate + CO2 | inside | 4.1.1.48 | BP3261 | -
1-Carboxybiuret <=> Biuret + CO2 | 1-Carboxybiuret <=> CO2 + Biuret | inside | - | - | -
Starch <=> Dextrin + Maltose | Starch <=> Dextrin + Maltose | inside | 3.2.1.133, 3.2.1.2, 3.2.1.1 | BP1329 | -
Maltodextrin + H2O <=> Maltose | H2O + Maltodextrin <=> Maltose | inside | 3.2.1.133, 3.2.1.2, 3.2.1.1 | BP1329 | -
Maltose <=> alpha,alpha-Trehalose | Maltose <=> alpha,alpha-Trehalose | inside | 5.4.99.16 | BP1329 | -
1-alpha-D-[(1->4)-alpha-D-Glucosyl](n-1)-alpha-D-glucopyranoside + H2O <=> alpha,alpha-Trehalose + Maltodextrin | H2O + 1-alpha-D-[(1->4)-alpha-D-Glucosyl](n-1)-alpha-D-glucopyranoside <=> alpha,alpha-Trehalose + Maltodextrin | inside | 3.2.1.141 | BP1326 | -
Maltodextrin <=> 1-alpha-D-[(1->4)-alpha-D-Glucosyl](n-1)-alpha-D-glucopyranoside | Maltodextrin <=> 1-alpha-D-[(1->4)-alpha-D-Glucosyl](n-1)-alpha-D-glucopyranoside | inside | 5.4.99.15 | BP1323 | -
4-Fluoromuconolactone + H2O <=> 2-Maleylacetate + Hydrofluoric acid | 4-Fluoromuconolactone + H2O <=> Hydrofluoric acid + 2-Maleylacetate | inside | 3.1.1.45 | BP1256 or BP2713 | -
2-Phosphoglycolate + H2O <=> Glycolate + Orthophosphate | H2O + 2-Phosphoglycolate <=> Glycolate + Orthophosphate | inside | 3.1.3.18 | BP3265 or BP0941 | -
Pregnanediol + NAD+ <=> Pregnanolone + NADH + H+ | NAD+ + Pregnanediol <=> H+ + Pregnanolone + NADH | inside | 1.1.1.53 | BP2770 or BP2853 | -
6-Carboxy-5,6,7,8-tetrahydropterin <=> 7-Carboxy-7-carbaguanine + Ammonia | 6-Carboxy-5,6,7,8-tetrahydropterin <=> Ammonia + 7-Carboxy-7-carbaguanine | inside | 4.3.99.3 | BP2659 | -
7-Carboxy-7-carbaguanine + Ammonia + ATP <=> 7-Cyano-7-carbaguanine + ADP + Orthophosphate + H2O | Ammonia + ATP + 7-Carboxy-7-carbaguanine <=> H2O + ADP + Orthophosphate + 7-Cyano-7-carbaguanine | inside | 6.3.4.20 | BP0214 | -
7-Aminomethyl-7-carbaguanine + 2 NADP+ <=> 7-Cyano-7-carbaguanine + 2 NADPH + 2 H+ | 7-Aminomethyl-7-carbaguanine + 2 NADP+ <=> 2 H+ + 2 NADPH + 7-Cyano-7-carbaguanine | inside | 1.7.1.13 | BP2084 | -
3-Deoxy-D-manno-octulosonate 8-phosphate + H2O <=> 3-Deoxy-D-manno-octulosonate + Orthophosphate | H2O + 3-Deoxy-D-manno-octulosonate 8-phosphate <=> 3-Deoxy-D-manno-octulosonate + Orthophosphate | inside | 3.1.3.45 | BP0700 | -
2,5-Dichloro-carboxymethylenebut-2-en-4-olide + H2O <=> 2,5-Dichloro-4-oxohex-2-enedioate | H2O + 2,5-Dichloro-carboxymethylenebut-2-en-4-olide <=> 2,5-Dichloro-4-oxohex-2-enedioate | inside | 3.1.1.45 | BP1256 or BP2713 | -
CMP + H2O <=> Cytidine + Orthophosphate | H2O + CMP <=> Orthophosphate + Cytidine | inside | 3.1.3.91, 3.1.3.5 | BP1719 | -
D-glycero-beta-D-manno-Heptose 1,7-bisphosphate + H2O <=> D-glycero-beta-D-manno-Heptose 1-phosphate + Orthophosphate | H2O + D-glycero-beta-D-manno-Heptose 1,7-bisphosphate <=> D-glycero-beta-D-manno-Heptose 1-phosphate + Orthophosphate | inside | 3.1.3.82 | BP0035 | -
2-Methylbenzaldehyde + NADP+ + H2O <=> o-Toluate + NADPH + H+ | H2O + NADP+ + 2-Methylbenzaldehyde <=> H+ + o-Toluate + NADPH | inside | 1.2.1.28, 1.2.1.7 | BP2303 | -
trans-3-Chloroallyl aldehyde + H2O <=> trans-3-Chloroacrylic acid + 2 H+ | H2O + trans-3-Chloroallyl aldehyde <=> 2 H+ + trans-3-Chloroacrylic acid | inside | 1.2.1.3 | BP2303 or BP0465 or BP2157 | -
ATP + trans-Cinnamate + CoA <=> AMP + Diphosphate + Cinnamoyl-CoA | ATP + trans-Cinnamate + CoA <=> Diphosphate + AMP + Cinnamoyl-CoA | inside | 6.2.1.12 | BP2870 | -
3-Hydroxy-OPC4-CoA + NAD+ <=> 3-Oxo-OPC4-CoA + NADH + H+ | 3-Hydroxy-OPC4-CoA + NAD+ <=> 3-Oxo-OPC4-CoA + H+ + NADH | inside | 1.1.1.211, 1.1.1.35 | BP2770 | -
5-(N-Methyl-4,5-dihydro-1H-pyrrol-2-yl)pyridin-2-ol + H2O <=> 6-Hydroxypseudooxynicotine | H2O + 5-(N-Methyl-4,5-dihydro-1H-pyrrol-2-yl)pyridin-2-ol <=> 6-Hydroxypseudooxynicotine | inside | 1.5.3.5, 1.5.3.6 | - | -
ATP + 4-Coumarate + CoA <=> AMP + Diphosphate + p-Coumaroyl-CoA | 4-Coumarate + ATP + CoA <=> Diphosphate + AMP + p-Coumaroyl-CoA | inside | 6.2.1.12 | BP2870 | -
alpha-D-Glucose 6-phosphate <=> beta-D-Glucose 6-phosphate | alpha-D-Glucose 6-phosphate <=> beta-D-Glucose 6-phosphate | inside | 5.3.1.9, 5.1.3.15 | BP3142 | -
(2S,3S)-3-Hydroxy-2-methylbutanoyl-CoA <=> 2-Methylbut-2-enoyl-CoA + H2O | (2S,3S)-3-Hydroxy-2-methylbutanoyl-CoA <=> H2O + 2-Methylbut-2-enoyl-CoA | inside | 4.2.1.17 | BP1808 or BP1782 or BP0309 or BP3198 or BP3277 or BP2677 | -
L-threo-3-Methylaspartate <=> Mesaconate + Ammonia | L-threo-3-Methylaspartate <=> Ammonia + Mesaconate | inside | 4.3.1.2 | BP3177 or BP0806 | -
1-(5-Phospho-D-ribosyl)-ATP + H2O <=> Phosphoribosyl-AMP + Diphosphate | H2O + 1-(5-Phospho-D-ribosyl)-ATP <=> Diphosphate + Phosphoribosyl-AMP | inside | 3.6.1.31 | BP3775 | -
Phosphoribosyl-AMP + H2O <=> 5-(5-Phospho-D-ribosylaminoformimino)-1-(5-phosphoribosyl)-imidazole-4-carboxamide | H2O + Phosphoribosyl-AMP <=> 5-(5-Phospho-D-ribosylaminoformimino)-1-(5-phosphoribosyl)-imidazole-4-carboxamide | inside | 3.5.4.19 | BP3774 | -
5-(5-Phospho-D-ribosylaminoformimino)-1-(5-phosphoribosyl)-imidazole-4-carboxamide <=> N-(5'-Phospho-D-1'-ribulosylformimino)-5-amino-1-(5''-phospho-D-ribosyl)-4-imidazolecarboxamide | 5-(5-Phospho-D-ribosylaminoformimino)-1-(5-phosphoribosyl)-imidazole-4-carboxamide <=> N-(5'-Phospho-D-1'-ribulosylformimino)-5-amino-1-(5''-phospho-D-ribosyl)-4-imidazolecarboxamide | inside | 5.3.1.16 | BP3772 | -
(E)-Phenylacetaldoxime <=> (Z)-Phenylacetaldehyde oxime | (E)-Phenylacetaldoxime <=> (Z)-Phenylacetaldehyde oxime | inside | 1.14.14.44 | - | -
3-Hydroxy-OPC8-CoA <=> trans-2-Enoyl-OPC8-CoA + H2O | 3-Hydroxy-OPC8-CoA <=> H2O + trans-2-Enoyl-OPC8-CoA | inside | 4.2.1.74, 4.2.1.17 | BP3198 or BP0309 or BP2677 or BP3277 or BP1782 or BP1808 | -
(1R,6R)-1,4,5,5a,6,9-Hexahydrophenazine-1,6-dicarboxylate + Oxygen <=> (1R,10aS)-1,4,10,10a-Tetrahydrophenazine-1-carboxylate + Hydrogen peroxide + CO2 | Oxygen + (1R,6R)-1,4,5,5a,6,9-Hexahydrophenazine-1,6-dicarboxylate <=> (1R,10aS)-1,4,10,10a-Tetrahydrophenazine-1-carboxylate + Hydrogen peroxide + CO2 | inside | - | - | -
(E)-2-Methylpropanal oxime <=> (Z)-2-Methylpropanal oxime | (E)-2-Methylpropanal oxime <=> (Z)-2-Methylpropanal oxime | inside | 1.14.14.41 | - | -
Octanoyl-CoA + FAD <=> trans-Oct-2-enoyl-CoA + FADH2 | Octanoyl-CoA + FAD <=> trans-Oct-2-enoyl-CoA + FADH2 | inside | 1.3.8.7, 1.3.8.8, 1.3.3.6 | BP0640 | -
(S)-3-Hydroxyoctanoyl-CoA <=> trans-Oct-2-enoyl-CoA + H2O | (S)-3-Hydroxyoctanoyl-CoA <=> trans-Oct-2-enoyl-CoA + H2O | inside | 4.2.1.74, 4.2.1.17 | BP3277 or BP0309 or BP1782 or BP1808 or BP2677 or BP3198 | -
(3R)-3-Hydroxydecanoyl-[acyl-carrier protein] <=> trans-Dec-2-enoyl-[acp] + H2O | (3R)-3-Hydroxydecanoyl-[acyl-carrier protein] <=> H2O + trans-Dec-2-enoyl-[acp] | inside | 4.2.1.59, 2.3.1.86, 2.3.1.85 | BP1430 | -
Decanoyl-[acp] + NAD+ <=> trans-Dec-2-enoyl-[acp] + NADH + H+ | Decanoyl-[acp] + NAD+ <=> H+ + NADH + trans-Dec-2-enoyl-[acp] | inside | 1.3.1.9 | BP1002 or BP3215 | -
L-Pipecolate + NADP+ <=> Delta1-Piperideine-2-carboxylate + NADPH + H+ | L-Pipecolate + NADP+ <=> H+ + NADPH + Delta1-Piperideine-2-carboxylate | inside | 1.5.1.21, 1.5.1.1 | BP0379 or BP2780 or BP2521 | -
ATP + Itaconate + CoA <=> ADP + Orthophosphate + Itaconyl-CoA | Itaconate + ATP + CoA <=> ADP + Itaconyl-CoA + Orthophosphate | inside | 6.2.1.5 | BP2541 or BP2540 | -
3,4-Dihydroxyphenylacetaldehyde + NADP+ + H2O <=> 3,4-Dihydroxyphenylacetate + NADPH + H+ | H2O + 3,4-Dihydroxyphenylacetaldehyde + NADP+ <=> H+ + 3,4-Dihydroxyphenylacetate + NADPH | inside | 1.2.1.5 | BP0207 or BP0360 | -
3,4-Dihydroxyphenylacetaldehyde + NAD+ + H2O <=> 3,4-Dihydroxyphenylacetate + NADH + H+ | H2O + 3,4-Dihydroxyphenylacetaldehyde + NAD+ <=> H+ + 3,4-Dihydroxyphenylacetate + NADH | inside | 1.2.1.29, 1.2.1.5 | BP0360 or BP0207 | -
3-Hydroxypimeloyl-CoA + NAD+ <=> 3-Oxopimeloyl-CoA + NADH + H+ | NAD+ + 3-Hydroxypimeloyl-CoA <=> H+ + NADH + 3-Oxopimeloyl-CoA | inside | 1.1.1.35, 1.1.1.259 | BP2770 | -
Decanoyl-CoA + FAD <=> trans-Dec-2-enoyl-CoA + FADH2 | FAD + Decanoyl-CoA <=> FADH2 + trans-Dec-2-enoyl-CoA | inside | 1.3.8.7, 1.3.8.8, 1.3.3.6 | BP0640 | -
(S)-Hydroxydecanoyl-CoA <=> trans-Dec-2-enoyl-CoA + H2O | (S)-Hydroxydecanoyl-CoA <=> H2O + trans-Dec-2-enoyl-CoA | inside | 4.2.1.74, 4.2.1.17 | BP0309 or BP2677 or BP1782 or BP3198 or BP3277 or BP1808 | -
Oxamate + H2O <=> Oxalate + Ammonia | H2O + Oxamate <=> Ammonia + Oxalate | inside | 3.5.1.126 | BP3052 or BP2693 | -
Propane-1-ol + NAD+ <=> Propanal + NADH + H+ | NAD+ + Propane-1-ol <=> H+ + NADH + Propanal | inside | 1.1.1.202 | BP2820 | -
N2-Citryl-N6-acetyl-N6-hydroxy-L-lysine + N6-Acetyl-N6-hydroxy-L-lysine + ATP <=> Aerobactin + AMP + Diphosphate | N2-Citryl-N6-acetyl-N6-hydroxy-L-lysine + ATP + N6-Acetyl-N6-hydroxy-L-lysine <=> Diphosphate + AMP + Aerobactin | inside | 6.3.2.39 | BP2458 | -
6-Methylpretetramide + 2 NADPH + 2 H+ + 2 Oxygen <=> 4-Keto-anhydrotetracycline + 2 NADP+ + 2 H2O | 2 Oxygen + 2 H+ + 6-Methylpretetramide + 2 NADPH <=> 2 H2O + 2 NADP+ + 4-Keto-anhydrotetracycline | inside | 1.14.13.233, 1.14.13.232 | BP3131 or BP3131 | -
4-Hydroxy-6-methylpretetramide + NADPH + Oxygen + H+ <=> 4-Keto-anhydrotetracycline + NADP+ + H2O | Oxygen + H+ + 4-Hydroxy-6-methylpretetramide + NADPH <=> H2O + NADP+ + 4-Keto-anhydrotetracycline | inside | 1.14.13.233 | BP3131 | -
3-Hydroxy-OPC6-CoA + NAD+ <=> 3-Oxo-OPC6-CoA + NADH + H+ | NAD+ + 3-Hydroxy-OPC6-CoA <=> H+ + NADH + 3-Oxo-OPC6-CoA | inside | 1.1.1.211, 1.1.1.35 | BP2770 | -
ADP-D-glycero-beta-D-manno-heptose <=> ADP-L-glycero-beta-D-manno-heptose | ADP-D-glycero-beta-D-manno-heptose <=> ADP-L-glycero-beta-D-manno-heptose | inside | 5.1.3.20 | BP0955 | -
Indole-3-acetaldehyde + NAD+ + H2O <=> Indole-3-acetate + NADH + H+ | Indole-3-acetaldehyde + H2O + NAD+ <=> H+ + NADH + Indole-3-acetate | inside | 1.2.1.3 | BP2157 or BP2303 or BP0465 | -
(Indol-3-yl)acetamide + H2O <=> Indole-3-acetate + Ammonia | H2O + (Indol-3-yl)acetamide <=> Ammonia + Indole-3-acetate | inside | 3.5.1.4 | BP1516 | -
Dodecanoyl-[acyl-carrier protein] + NAD+ <=> trans-Dodec-2-enoyl-[acp] + NADH + H+ | NAD+ + Dodecanoyl-[acyl-carrier protein] <=> H+ + NADH + trans-Dodec-2-enoyl-[acp] | inside | 1.3.1.9 | BP1002 or BP3215 | -
(R)-3-Hydroxydodecanoyl-[acp] <=> trans-Dodec-2-enoyl-[acp] + H2O | (R)-3-Hydroxydodecanoyl-[acp] <=> H2O + trans-Dodec-2-enoyl-[acp] | inside | 4.2.1.59, 2.3.1.86, 2.3.1.85 | BP1430 | -
p-Tolualdehyde + NADP+ + H2O <=> Toluate + NADPH + H+ | H2O + NADP+ + p-Tolualdehyde <=> H+ + Toluate + NADPH | inside | 1.2.1.28, 1.2.1.7 | BP2303 | -
2-Methylprop-2-enoyl-CoA + H2O <=> (S)-3-Hydroxyisobutyryl-CoA | H2O + 2-Methylprop-2-enoyl-CoA <=> (S)-3-Hydroxyisobutyryl-CoA | inside | 4.2.1.17 | BP1782 or BP1808 or BP3198 or BP0309 or BP3277 or BP2677 | -
(S)-3-Hydroxyisobutyryl-CoA + H2O <=> CoA + (S)-3-Hydroxyisobutyrate | (S)-3-Hydroxyisobutyryl-CoA + H2O <=> (S)-3-Hydroxyisobutyrate + CoA | inside | 3.1.2.4 | BP1446 | -
(S)-3-Hydroxyisobutyrate + NAD+ <=> (S)-Methylmalonate semialdehyde + NADH + H+ | (S)-3-Hydroxyisobutyrate + NAD+ <=> H+ + NADH + (S)-Methylmalonate semialdehyde | inside | 1.1.1.31, 1.1.1.35 | BP2770 or BP1169 or BP3053 | -
(S)-Methylmalonate semialdehyde + NAD+ + H2O <=> Methylmalonate + NADH + H+ | H2O + NAD+ + (S)-Methylmalonate semialdehyde <=> H+ + NADH + Methylmalonate | inside | 1.2.1.3 | BP0465 or BP2303 or BP2157 | -
FAD + H2O <=> AMP + FMN | H2O + FAD <=> AMP + FMN | inside | 3.6.1.9, 3.6.1.18 | BP2314 | -
ATP + Caffeate + CoA <=> AMP + Diphosphate + Caffeoyl-CoA | ATP + Caffeate + CoA <=> Diphosphate + AMP + Caffeoyl-CoA | inside | 6.2.1.12 | BP2870 | -
ATP + Sinapate + CoA <=> AMP + Diphosphate + Sinapoyl-CoA | Sinapate + ATP + CoA <=> Diphosphate + AMP + Sinapoyl-CoA | inside | 6.2.1.12 | BP2870 | -
(10aS)-10,10a-Dihydrophenazine-1-carboxylate <=> 5,10-Dihydrophenazine-1-carboxylate | (10aS)-10,10a-Dihydrophenazine-1-carboxylate <=> 5,10-Dihydrophenazine-1-carboxylate | inside | - | - | -
5,10-Dihydrophenazine-1-carboxylate + Oxygen <=> Phenazine-1-carboxylate + Hydrogen peroxide | Oxygen + 5,10-Dihydrophenazine-1-carboxylate <=> Phenazine-1-carboxylate + Hydrogen peroxide | inside | - | - | -
Imidazole-4-acetaldehyde + NAD+ + H2O <=> Imidazole-4-acetate + NADH + H+ | H2O + NAD+ + Imidazole-4-acetaldehyde <=> H+ + NADH + Imidazole-4-acetate | inside | 1.2.1.3 | BP0465 or BP2303 or BP2157 | -
1-Hydroxy-2-naphthoate + NADH + H+ + Oxygen <=> Naphthalene-1,2-diol + CO2 + NAD+ + H2O | Oxygen + H+ + 1-Hydroxy-2-naphthoate + NADH <=> H2O + NAD+ + Naphthalene-1,2-diol + CO2 | inside | 1.14.13.1, 1.14.13.135 | BP1954 | -
NAD+ + H2O <=> AMP + Nicotinamide D-ribonucleotide | H2O + NAD+ <=> AMP + Nicotinamide D-ribonucleotide | inside | 3.6.1.9, 3.6.1.22 | BP2314 or BP3711 | -
ATP + Nicotinamide D-ribonucleotide <=> Diphosphate + NAD+ | ATP + Nicotinamide D-ribonucleotide <=> Diphosphate + NAD+ | inside | 2.7.7.18, 2.7.7.1 | BP2311 | -
5-Carboxy-2-pentenoyl-CoA + H2O <=> (3S)-3-Hydroxyadipyl-CoA | 5-Carboxy-2-pentenoyl-CoA + H2O <=> (3S)-3-Hydroxyadipyl-CoA | inside | 4.2.1.17 | BP0627 or BP3198 or BP1782 or BP3844 or BP3277 | -
(Hydroxymethylphenyl)succinyl-CoA + NAD+ <=> Benzoylsuccinyl-CoA + NADH + H+ | NAD+ + (Hydroxymethylphenyl)succinyl-CoA <=> H+ + NADH + Benzoylsuccinyl-CoA | inside | 1.1.1.35 | (BP2454 and BP0859) or (BP0859 and BP1150) or (BP2454 and BP0229) or (BP0229 and BP1150) or (BP0466 and BP2554) or (BP0464 and BP1222) or (BP0772 and BP0464) or (BP0466 and BP3244) or (BP1163 and BP1132) or (BP0859 and BP0219) or (BP2554 and BP0464) or (BP0229 and BP0219) or (BP1132 and BP1222) or (BP0772 and BP1132) or (BP1163 and BP0464) or (BP1923 and BP2854) or (BP2841 and BP1150) or (BP3244 and BP0464) or (BP1132 and BP3244) or (BP2554 and BP1132) or (BP3244 and BP1785) or BP2441 or (BP1785 and BP1150) or (BP0464 and BP1668) or BP1923 or (BP2441 and BP2854) or (BP1163 and BP0229) or (BP0466 and BP1132) or (BP2441 and BP1128) or (BP1672 and BP1923) or (BP2554 and BP1222) or (BP2441 and BP1923) or (BP0772 and BP2554) or (BP3244 and BP1222) or (BP1128 and BP1923) or (BP0772 and BP3244) or (BP2554 and BP3244) or (BP1645 and BP1150) or (BP0859 and BP1163) or (BP2441 and BP1672) or (BP1132 and BP0464) or (BP0464 and BP0219) or (BP2554 and BP1668) or (BP2094 and BP1150) or (BP3244 and BP1668) or (BP1132 and BP1668) or (BP0859 and BP0466) or (BP2841 and BP1132) or (BP0859 and BP0464) or (BP1645 and BP2554) or (BP0466 and BP0229) or (BP2841 and BP0464) or (BP1645 and BP3244) or (BP1132 and BP1785) or (BP0859 and BP1132) or (BP0229 and BP0464) or (BP0229 and BP1132) or (BP2554 and BP2094) or (BP0859 and BP1668) or BP1150 or (BP0464 and BP2094) or (BP2854 and BP1150) or (BP2441 and BP1150) or (BP2454 and BP2441) or (BP0859 and BP1222) or (BP0229 and BP1222) or (BP0859 and BP0772) or (BP1645 and BP1132) or (BP1128 and BP1150) or (BP1923 and BP1150) or (BP0859 and BP2554) or (BP0772 and BP0229) or (BP0859 and BP3244) or (BP2454 and BP1923) or (BP2841 and BP2554) or (BP2441 and BP0219) or (BP2841 and BP3244) or (BP0466 and BP0464) or (BP0229 and BP2554) or (BP1132 and BP2094) or (BP0229 and BP3244) or (BP1672 and BP1150) or (BP1923 and BP0219) or (BP2554 and BP1785) or (BP0464 and BP1785) or (BP3244 and BP2094) or (BP0229 and BP1668) or (BP2441 and BP0772) or (BP1128 and BP2554) or (BP0859 and BP1645) or (BP2441 and BP1163) or (BP2441 and BP2554) or (BP1645 and BP0229) or (BP1672 and BP2554) or (BP1672 and BP3244) or (BP1163 and BP1923) or (BP2441 and BP3244) or (BP1923 and BP1222) or (BP0859 and BP2094) or (BP0772 and BP1923) or (BP1132 and BP2854) or (BP0229 and BP2094) or (BP1128 and BP3244) or (BP2554 and BP1923) or (BP0464 and BP2854) or (BP1923 and BP3244) or (BP2441 and BP1222) or BP2554 or BP1132 or BP3244 or (BP2454 and BP1150) or (BP0859 and BP2841) or (BP1672 and BP1132) or (BP0466 and BP1923) or (BP2441 and BP1132) or (BP2841 and BP0229) or (BP0859 and BP0229) or (BP1645 and BP0464) or (BP2441 and BP0464) or (BP1128 and BP1132) or (BP1132 and BP1923) or (BP0859 and BP1785) or (BP2554 and BP2854) or (BP0229 and BP1785) or (BP1128 and BP0464) or (BP2441 and BP0466) or (BP3244 and BP2854) or (BP1923 and BP0464) or (BP2441 and BP1668) or BP0464 or (BP1923 and BP1668) or (BP0219 and BP1150) or (BP2441 and BP0859) or (BP1128 and BP0229) or (BP1222 and BP1150) or (BP0772 and BP1150) or (BP0859 and BP1672) or (BP2441 and BP0229) or (BP1163 and BP1150) or (BP2454 and BP2554) or (BP2841 and BP1923) or (BP2554 and BP1150) or (BP1672 and BP0229) or (BP3244 and BP1150) or (BP2454 and BP3244) or (BP0859 and BP1923) or (BP1923 and BP1785) or (BP0859 and BP1128) or (BP0229 and BP1923) or (BP2554 and BP0219) or (BP2441 and BP2841) or (BP3244 and BP0219) or BP0859 or BP0229 or (BP2441 and BP1785) or (BP1163 and BP2554) or (BP2454 and BP1132) or (BP1645 and BP1923) or (BP1132 and BP1150) or (BP0859 and BP2854) or (BP0464 and BP1150) or (BP1672 and BP0464) or (BP2454 and BP0464) or (BP1923 and BP2094) or (BP0466 and BP1150) or (BP1163 and BP3244) or (BP0229 and BP2854) or (BP1132 and BP0219) or (BP2441 and BP1645) or (BP1668 and BP1150) or (BP2441 and BP2094) | -
5-Hydroxyferulic acid methyl ester + CoA + ATP <=> 5-Hydroxyferuloyl-CoA + AMP + Diphosphate | ATP + 5-Hydroxyferulic acid methyl ester + CoA <=> Diphosphate + AMP + 5-Hydroxyferuloyl-CoA | inside | 6.2.1.12 | BP2870 | -
Tetrahydrobiopterin + NADP+ <=> 7,8-Dihydrobiopterin + NADPH + H+ | Tetrahydrobiopterin + NADP+ <=> H+ + NADPH + 7,8-Dihydrobiopterin | inside | 1.5.1.33, 1.5.1.3 | BP3155 | -
N-Methylmyosmine + H2O <=> Pseudooxynicotine | H2O + N-Methylmyosmine <=> Pseudooxynicotine | inside | - | - | -
N-Acetylmuramate + ATP <=> N-Acetylmuramic acid alpha-1-phosphate + ADP | ATP + N-Acetylmuramate <=> N-Acetylmuramic acid alpha-1-phosphate + ADP | inside | 2.7.1.221 | BP3328 | -
5-Hydroxyindoleacetaldehyde + NAD+ + H2O <=> 5-Hydroxyindoleacetate + H+ + NADH | H2O + NAD+ + 5-Hydroxyindoleacetaldehyde <=> 5-Hydroxyindoleacetate + H+ + NADH | inside | 1.2.1.3 | BP2157 or BP0465 or BP2303 | -
N4-Acetylaminobutanal + NAD+ + H2O <=> 4-Acetamidobutanoate + NADH + H+ | H2O + N4-Acetylaminobutanal + NAD+ <=> H+ + 4-Acetamidobutanoate + NADH | inside | 1.2.1.3 | BP2303 or BP2157 or BP0465 | -
4-Hydroxyphenylacetaldehyde + NAD+ + H2O <=> 4-Hydroxyphenylacetate + NADH + H+ | H2O + NAD+ + 4-Hydroxyphenylacetaldehyde <=> H+ + 4-Hydroxyphenylacetate + NADH | inside | 1.2.1.53, 1.2.1.29, 1.2.1.5 | BP0207 or BP0360 | -
4-Hydroxyphenylacetaldehyde + NADP+ + H2O <=> 4-Hydroxyphenylacetate + NADPH + H+ | H2O + NADP+ + 4-Hydroxyphenylacetaldehyde <=> H+ + 4-Hydroxyphenylacetate + NADPH | inside | 1.2.1.5 | BP0360 or BP0207 | -
Fumiquinazoline C <=> Fumiquinazoline D | Fumiquinazoline C <=> Fumiquinazoline D | inside | - | - | -
ATP + H2O <=> AMP + Diphosphate | H2O + ATP <=> Diphosphate + AMP | inside | 3.6.1.9, 3.6.1.8 | BP2314 | -
ATP + GTP <=> AMP + Guanosine 3'-diphosphate 5'-triphosphate | ATP + GTP <=> AMP + Guanosine 3'-diphosphate 5'-triphosphate | inside | 2.7.6.5 | BP3587 | -
Guanosine 3'-diphosphate 5'-triphosphate + H2O <=> Guanosine 3',5'-bis(diphosphate) + Orthophosphate | H2O + Guanosine 3'-diphosphate 5'-triphosphate <=> Guanosine 3',5'-bis(diphosphate) + Orthophosphate | inside | 3.6.1.40, 3.6.1.11 | BP1073 | -
2-Methylcitrate <=> 2-Methyl-trans-aconitate + H2O | 2-Methylcitrate <=> H2O + 2-Methyl-trans-aconitate | inside | 4.2.1.117 | BP2369 | -
Chloroacetaldehyde + NAD+ + H2O <=> Chloroacetic acid + NADH + H+ | H2O + NAD+ + Chloroacetaldehyde <=> H+ + NADH + Chloroacetic acid | inside | 1.2.1.3 | BP2303 or BP2157 or BP0465 | -
Citrate <=> Isocitrate | Citrate <=> Isocitrate | inside | 4.2.1.3 | BP2369 or BP2014 or BP2021 | -
Isocitrate + NADP+ <=> Oxalosuccinate + NADPH + H+ | NADP+ + Isocitrate <=> H+ + Oxalosuccinate + NADPH | inside | 1.1.1.42 | BP2488 | -
6-Methylpretetramide + NADPH + Oxygen + H+ <=> 4-Hydroxy-6-methylpretetramide + NADP+ + H2O | Oxygen + H+ + 6-Methylpretetramide + NADPH <=> H2O + 4-Hydroxy-6-methylpretetramide + NADP+ | inside | 1.14.13.232 | BP3131 | -
2 5-Aminolevulinate <=> Porphobilinogen + 2 H2O | 2 5-Aminolevulinate <=> 2 H2O + Porphobilinogen | inside | 4.2.1.24 | BP3648 | -
4 Porphobilinogen + H2O <=> Hydroxymethylbilane + 4 Ammonia | H2O + 4 Porphobilinogen <=> 4 Ammonia + Hydroxymethylbilane | inside | 2.5.1.61 | BP2537 | -
Hydroxymethylbilane <=> Uroporphyrinogen I + H2O | Hydroxymethylbilane <=> H2O + Uroporphyrinogen I | inside | - | - | -
Uroporphyrinogen I <=> Coproporphyrinogen I + 4 CO2 | Uroporphyrinogen I <=> Coproporphyrinogen I + 4 CO2 | inside | 4.1.1.37 | BP3291 | -
D-Mannose 6-phosphate <=> D-Mannose 1-phosphate | D-Mannose 6-phosphate <=> D-Mannose 1-phosphate | inside | 5.4.2.8 | BP1970 or BP3141 | -
dAMP + H2O <=> Deoxyadenosine + Orthophosphate | H2O + dAMP <=> Deoxyadenosine + Orthophosphate | inside | 3.1.3.89, 3.1.3.5 | BP1719 | -
Deoxyadenosine + H2O <=> Deoxyinosine + Ammonia | Deoxyadenosine + H2O <=> Ammonia + Deoxyinosine | inside | 3.5.4.4 | BP1148 | -
4,5-Dihydroxyphthalate <=> 3,4-Dihydroxybenzoate + CO2 | 4,5-Dihydroxyphthalate <=> 3,4-Dihydroxybenzoate + CO2 | inside | 4.1.1.55 | BP0683 | -
O-1-Alk-1-enyl-2-acyl-sn-glycero-3-phosphoethanolamine + H2O <=> 1-Alkenyl-2-acylglycerol + Ethanolamine phosphate | H2O + O-1-Alk-1-enyl-2-acyl-sn-glycero-3-phosphoethanolamine <=> 1-Alkenyl-2-acylglycerol + Ethanolamine phosphate | inside | 3.1.4.3 | BP2337 | -
alpha-Isopropylmalate <=> 2-Isopropylmaleate + H2O | alpha-Isopropylmalate <=> H2O + 2-Isopropylmaleate | inside | 4.2.1.33 | (BP1481 and BP1482) or BP1481 or (BP1356 and BP1481) | -
(2R,3S)-3-Isopropylmalate <=> 2-Isopropylmaleate + H2O | (2R,3S)-3-Isopropylmalate <=> H2O + 2-Isopropylmaleate | inside | 4.2.1.33 | (BP1481 and BP1482) or BP1481 or (BP1356 and BP1481) | -
Carbamate <=> Ammonia + CO2 | Carbamate <=> Ammonia + CO2 | inside | 4.2.1.104, 3.5.1.110 | - | -
ATP + Sulfate <=> Diphosphate + Adenylyl sulfate | ATP + Sulfate <=> Diphosphate + Adenylyl sulfate | inside | 2.7.7.4 | BP0970A | -
D-Allose 6-phosphate <=> D-Allulose 6-phosphate | D-Allose 6-phosphate <=> D-Allulose 6-phosphate | inside | 5.3.1.6 | BP2339 | -
ATP + AMP <=> 2 ADP | AMP + ATP <=> 2 ADP | inside | 2.7.4.3 | BP2769 | -
2-Oxoadipate + CoA + NAD+ <=> Glutaryl-CoA + CO2 + NADH + H+ | NAD+ + 2-Oxoadipate + CoA <=> H+ + NADH + Glutaryl-CoA + CO2 | inside | 1.2.4.2, 2.3.1.61, 1.8.1.4 | BP1729 | -
ATP + dCMP <=> ADP + dCDP | ATP + dCMP <=> ADP + dCDP | inside | 2.7.4.25, 2.7.4.14 | BP0949 | -
ATP + dCDP <=> ADP + dCTP | ATP + dCDP <=> dCTP + ADP | inside | 2.7.4.6 | BP2202 | -
dCTP + H2O <=> dUTP + Ammonia | H2O + dCTP <=> Ammonia + dUTP | inside | 3.5.4.13 | BP0185 | -
ATP + dUDP <=> ADP + dUTP | ATP + dUDP <=> ADP + dUTP | inside | 2.7.4.6 | BP2202 | -
dUTP + H2O <=> dUMP + Diphosphate | H2O + dUTP <=> Diphosphate + dUMP | inside | 3.6.1.23 | BP2578 | -
ATP + dUMP <=> ADP + dUDP | ATP + dUMP <=> ADP + dUDP | inside | 2.7.4.4, 2.7.4.9 | BP1847 | -
dUMP + H2O <=> Deoxyuridine + Orthophosphate | H2O + dUMP <=> Deoxyuridine + Orthophosphate | inside | 3.1.3.89, 3.1.3.5 | BP1719 | -
(25R)-3alpha,7alpha-Dihydroxy-5beta-cholestanoyl-CoA <=> (25S)-3alpha,7alpha-Dihydroxy-5beta-cholestanoyl-CoA | (25R)-3alpha,7alpha-Dihydroxy-5beta-cholestanoyl-CoA <=> (25S)-3alpha,7alpha-Dihydroxy-5beta-cholestanoyl-CoA | inside | 5.1.99.4 | BP2941 or BP2096 | -
(S)-5-Oxo-2,5-dihydrofuran-2-acetate <=> 2-Oxo-2,3-dihydrofuran-5-acetate | (S)-5-Oxo-2,5-dihydrofuran-2-acetate <=> 2-Oxo-2,3-dihydrofuran-5-acetate | inside | 5.3.3.4 | BP0223 | -
2-Oxo-2,3-dihydrofuran-5-acetate + H2O <=> 3-Oxoadipate | H2O + 2-Oxo-2,3-dihydrofuran-5-acetate <=> 3-Oxoadipate | inside | 3.1.1.24 | BP0225 | -
ATP + Butanoic acid + CoA <=> AMP + Diphosphate + Butanoyl-CoA | Butanoic acid + ATP + CoA <=> Diphosphate + AMP + Butanoyl-CoA | inside | 6.2.1.2 | BP2377 | -
P1,P4-Bis(5'-adenosyl)tetraphosphate + H2O <=> 2 ADP | H2O + P1,P4-Bis(5'-adenosyl)tetraphosphate <=> 2 ADP | inside | 3.6.1.41 | BP0324 | -
ATP + Dephospho-CoA <=> ADP + CoA | ATP + Dephospho-CoA <=> ADP + CoA | inside | 2.7.1.24 | BP3817 | -
ATP + Nicotinate D-ribonucleotide <=> Diphosphate + Deamino-NAD+ | ATP + Nicotinate D-ribonucleotide <=> Diphosphate + Deamino-NAD+ | inside | 2.7.7.18, 2.7.7.1 | BP2311 | -
ATP + Deamino-NAD+ + Ammonia <=> AMP + Diphosphate + NAD+ | Ammonia + ATP + Deamino-NAD+ <=> Diphosphate + AMP + NAD+ | inside | 6.3.1.5, 6.3.5.1 | BP2700 | -
Deamino-NAD+ + H2O <=> AMP + Nicotinate D-ribonucleotide | H2O + Deamino-NAD+ <=> AMP + Nicotinate D-ribonucleotide | inside | 3.6.1.9, 3.6.1.22 | BP2314 or BP3711 | -
ATP + Pantetheine 4'-phosphate <=> Diphosphate + Dephospho-CoA | Pantetheine 4'-phosphate + ATP <=> Diphosphate + Dephospho-CoA | inside | 2.7.7.3 | BP3471 | -
Dephospho-CoA + H2O <=> Pantetheine 4'-phosphate + AMP | H2O + Dephospho-CoA <=> Pantetheine 4'-phosphate + AMP | inside | 3.6.1.9 | BP2314 | -

Subsystem: Metabolic pathways